A KEGG organism pathway
Organism: Synechococcus sp. CBW1107 (Prokaryotes > Bacteria > Cyanobacteriota > Synechococcus)
Genes are placed on KEGG's reference pathway by orthology. The organism may not use every step.
Only part of this genome's gene assignments is listed here.

Reactions:
  Phosphoenolpyruvate => Pyruvate. ATP + Pyruvate <=> ADP + Phosphoenolpyruvate (R00200, EC 2.7.1.40). Catalysed by pyruvate kinase: pyk (I1E95_13805).
  Enzyme N6-(dihydrolipoyl)lysine <=> Enzyme N6-(lipoyl)lysine. Enzyme N6-(dihydrolipoyl)lysine + NAD+ <=> Enzyme N6-(lipoyl)lysine + NADH + H+ (R07618, EC 1.8.1.4). Catalysed by dihydrolipoyl dehydrogenase: lpdA (I1E95_03560).
  Acetate => Acetyl-CoA. ATP + Acetate + CoA <=> AMP + Diphosphate + Acetyl-CoA (R00235, EC 6.2.1.1). Catalysed by acetyl-CoA synthetase: acs (I1E95_02435).

Name of this pathway: Glycolysis / Gluconeogenesis - Synechococcus sp. CBW1107
KEGG pathway sycb00010
Class: Metabolism > Carbohydrate metabolism

Glycolysis is the process of converting glucose into pyruvate and generating small amounts of ATP (energy) and NADH (reducing power). It is a central pathway that produces important precursor metabolites: six-carbon compounds of glucose-6P and fructose-6P and three-carbon compounds of glycerone-P, glyceraldehyde-3P, glycerate-3P, phosphoenolpyruvate, and pyruvate. Acetyl-CoA, another important precursor metabolite, is produced by oxidative decarboxylation of pyruvate. When the enzyme genes of this pathway are examined in completely sequenced genomes, the reaction steps of three-carbon compounds from glycerone-P to pyruvate form a conserved core module, which is found in almost all organisms and which sometimes contains operon structures in bacterial genomes. Gluconeogenesis is a synthesis pathway of glucose from noncarbohydrate precursors. It is essentially a reversal of glycolysis with minor variations of alternative paths.
